# Homologous recombination - Cyanobacterium endosymbiont of Epithemia turgida
KEGG pathway ceo03440
Organism: Cyanobacterium endosymbiont of Epithemia turgida (Prokaryotes > Bacteria > Cyanobacteriota > unclassified Cyanobacteria)
Genes are placed on KEGG's reference pathway by orthology. The organism may not use every step.
Class: Genetic Information Processing > Replication and repair

[Genes]
  recJ2 (ETSB_0108): ssDNA-specific exonuclease RecJ [K07462; EC 3.1.-.-]
  recJ1 (ETSB_0434): ssDNA-specific exonuclease RecJ [K07462; EC 3.1.-.-]
  ssb (ETSB_1249): single-stranded DNA-binding protein [K03111]
  recF (ETSB_1210): recombination protein F [K03629]
  recO (ETSB_0463): DNA repair protein RecO [K03584]
  recR (ETSB_0991): recombination protein RecR [K06187]
  recA (ETSB_1121): recombinase A [K03553]
  ruvA (ETSB_1581): Holliday junction DNA helicase RuvA [K03550]
  ruvB (ETSB_0934): Holliday junction DNA helicase RuvB [K03551; EC 5.6.2.4]
  ruvC (ETSB_1124): Holliday junction resolvase [K01159; EC 3.1.21.10]
  recG (ETSB_1184): ATP-dependent DNA helicase RecG [K03655; EC 5.6.2.4]
  dnaE2 (ETSB_0530): DNA polymerase III subunit alpha [K02337; EC 2.7.7.7]
  dnaE1 (ETSB_0841): DNA polymerase III subunit alpha [K02337; EC 2.7.7.7]
  dnaN (ETSB_0032): DNA polymerase III subunit beta [K02338; EC 2.7.7.7]
  dnaX (ETSB_0786): DNA polymerase III subunits gamma and tau [K02343; EC 2.7.7.7]
  ETSB_0707: DNA polymerase III subunit delta [K02340; EC 2.7.7.7]
  holB (ETSB_0035): DNA polymerase III subunit delta' [K02341; EC 2.7.7.7]
  priA (ETSB_0259): primosome assembly protein PriA [K04066; EC 5.6.2.4]
